Pathway: Phenylalanine metabolism - Paenarthrobacter sp. NyZ202
KEGG pathway pany00360
Organism: Paenarthrobacter sp. NyZ202 (Prokaryotes > Bacteria > Actinomycetota > Paenarthrobacter)
Projected from a reference pathway through KEGG orthologs, so not all of it need apply to this organism.
Only part of this genome's gene assignments is listed here.
Class: Metabolism > Amino acid metabolism

Reactions:
  2-Hydroxy-2,4-pentadienoate => 4-Hydroxy-2-oxopentanoate. 2-Hydroxy-2,4-pentadienoate + H2O <=> 4-Hydroxy-2-oxopentanoate (R02601, EC 4.2.1.80). Catalysed by 2-keto-4-pentenoate hydratase: ACPFL9_10000.
  4-Hydroxy-2-oxopentanoate => Acetaldehyde. Acetaldehyde + Pyruvate <=> 4-Hydroxy-2-oxopentanoate (R00750, EC 4.1.3.39). Catalysed by 4-hydroxy 2-oxovalerate aldolase: dmpG (ACPFL9_10010), dmpG (ACPFL9_18470).
  Phenylacetic acid => Phenylacetyl-CoA. ATP + Phenylacetic acid + CoA <=> AMP + Diphosphate + Phenylacetyl-CoA (R02539, EC 6.2.1.30). Catalysed by phenylacetate-CoA ligase: paaK (ACPFL9_16150).
  Phenylacetyl-CoA => 2-(1,2-Epoxy-1,2-dihydrophenyl)acetyl-CoA. Phenylacetyl-CoA + Oxygen + NADPH + H+ <=> 2-(1,2-Epoxy-1,2-dihydrophenyl)acetyl-CoA + H2O + NADP+ (R09838, EC 1.14.13.149). Catalysed by ring-1,2-phenylacetyl-CoA epoxidase subunit PaaA: paaA (ACPFL9_16085); ring-1,2-phenylacetyl-CoA epoxidase subunit PaaB: paaB (ACPFL9_16080); ring-1,2-phenylacetyl-CoA epoxidase subunit PaaC: paaC (ACPFL9_16075); ring-1,2-phenylacetyl-CoA epoxidase subunit PaaD: paaD (ACPFL9_16070); ring-1,2-phenylacetyl-CoA epoxidase subunit PaaE: paaE (ACPFL9_16065).
  (3S)-3-Hydroxyadipyl-CoA => 3-Oxoadipyl-CoA. (3S)-3-Hydroxyadipyl-CoA + NAD+ <=> 3-Oxoadipyl-CoA + NADH + H+ (R06941, EC 1.1.1.157). Catalysed by 3-hydroxybutyryl-CoA dehydrogenase: ACPFL9_16195.
  Phenylpyruvate <=> L-Phenylalanine. L-Phenylalanine + 2-Oxoglutarate <=> Phenylpyruvate + L-Glutamate (R00694, EC 2.6.1.1). Catalysed by aspartate aminotransferase: ACPFL9_15145, ACPFL9_19720.
  Phenethylamine <=> Phenylacetaldehyde. Phenethylamine + Oxygen + H2O <=> Phenylacetaldehyde + Ammonia + Hydrogen peroxide (R02613, EC 1.4.3.21). Catalysed by primary-amine oxidase: ACPFL9_03120.
